One subsystem of AGORA 1.03 Salmonella enterica enterica sv Typhimurium LT2, a genome-scale metabolic model of Salmonella enterica enterica sv Typhimurium LT2: 230 reactions and 27 genes (part 1 of 2).

reaction | equation | compartment | EC | gene rule | PMID
14-methyl-hexa-decanoyl-ACP[acyl-carrier-protein] transferase | 14-methyl-hexa-decanoyl-ACP + Coenzyme A ⇌ acyl carrier protein + fa12coa,Anteiso-C17:0 CoA Anteisoheptadecanoyl-CoA | cytosol | - | 99287.1.peg.1155 | -
2-methylbutanoyl-CoA[acyl-carrier-protein] transferase | 2-methylbutanoyl-CoA(4-) + acyl carrier protein ⇌ 2-methylbutanoyl-ACP,2-methylbutyryl-ACP + Coenzyme A | cytosol | - | 99287.1.peg.1155 | -
12-methyl-tetra-decanoyl-ACP[acyl-carrier-protein] transferase | 12-methyl-tetra-decanoyl-ACP + Coenzyme A ⇌ acyl carrier protein + fa4coa,Anteiso-C15:0 CoA Anteisopentadecanoyl-CoA | cytosol | - | 99287.1.peg.1155 | -
2-methylpropionyl-CoA[acyl-carrier-protein] transferase | acyl carrier protein + isobutyryl-CoA(4-) ⇌ 2-methylpropionyl-ACP,isobutyryl-ACP + Coenzyme A | cytosol | - | 99287.1.peg.1155 | -
14-methyl-pentadecanoyl-ACP[acyl-carrier-protein] transferase | 14-methyl-pentadecanoyl-ACP + Coenzyme A ⇌ acyl carrier protein + fa6coa,Iso-C16:0 CoA Isohexadecanoyl-CoA | cytosol | - | 99287.1.peg.1155 | -
15-methyl-hexa-decanoyl-ACP[acyl-carrier-protein] transferase | 15-methyl-hexa-decanoyl-ACP + Coenzyme A ⇌ acyl carrier protein + fa11coa, Iso-C17:0 CoA Isoheptadecanoyl-CoA | cytosol | - | 99287.1.peg.1155 | -
13-methyl-tetra-decanoyl-ACP[acyl-carrier-protein] transferase | 13-methyl-tetra-decanoyl-ACP + Coenzyme A ⇌ acyl carrier protein + fa3coa,Iso-C15:0 CoA Isopentadecanoyl-CoA | cytosol | - | 99287.1.peg.1155 | -
12-methyl-tridecanoyl-ACP[acyl-carrier-protein] transferase | 12-methyl-tridecanoyl-ACP + Coenzyme A ⇌ acyl carrier protein + fa1coa,Iso-C14:0 CoA Isotetradecanoyl-CoA | cytosol | - | 99287.1.peg.1155 | -
3-methylbutanoyl-CoA[acyl-carrier-protein] transferase | acyl carrier protein + Isovaleryl-CoA ⇌ 3-methylbutanoyl-ACP,isovaleryl-ACP + Coenzyme A | cytosol | - | 99287.1.peg.1155 | -
hexadecanoyl-ACP[acyl-carrier-protein] transferase | Coenzyme A + Palmitoyl-ACP (n-C16:0ACP) ⇌ acyl carrier protein + Palmitoyl-CoA (n-C16:0CoA) | cytosol | - | 99287.1.peg.1155 | -
stearyl-ACP[acyl-carrier-protein] transferase | Coenzyme A + Octadecanoyl-ACP (n-C18:0ACP) ⇌ acyl carrier protein + Stearoyl-CoA (n-C18:0CoA) | cytosol | - | 99287.1.peg.1155 | -
tetradecanoyl-ACP[acyl-carrier-protein] transferase | Coenzyme A + Myristoyl-ACP (n-C14:0ACP) ⇌ acyl carrier protein + Tetradecanoyl-CoA (n-C14:0CoA) | cytosol | - | 99287.1.peg.1155 | -
myristoyl-1-acylglycerol-3-phosphate O-acyltransferase | 1-tetradecanoyl-sn-glycerol 3-phosphate + Tetradecanoyl-CoA (n-C14:0CoA) → Coenzyme A + 1,2-ditetradecanoyl-sn-glycerol 3-phosphate | cytosol | - | 99287.1.peg.3064 | -
CDP-diacylglycerol synthetase (n-C14:0) | CTP + proton + 1,2-ditetradecanoyl-sn-glycerol 3-phosphate → CDP-1,2-ditetradecanoylglycerol + Diphosphate | cytosol | 2.7.7.41 | 99287.1.peg.220 | -
CDP-Diacylglycerol pyrophostatase (n-C14:0) | CDP-1,2-ditetradecanoylglycerol + Water → CMP + 2 proton + 1,2-ditetradecanoyl-sn-glycerol 3-phosphate | cytosol | 3.6.1.26 | 99287.1.peg.3918 | -
Phospholipase A1 (phosphatidate, n-C14:0) | Water + 1,2-ditetradecanoyl-sn-glycerol 3-phosphate → 2-tetradecanoyl-sn-glycerol 3-phosphate + tetradecanoate (n-C14:0) | cytosol | - | 99287.1.peg.3816 | -
Lysophospholipase L2 (2-acylglycerophosphotidate, n-C14:0) | 2-tetradecanoyl-sn-glycerol 3-phosphate + Water → Glycerol 3-phosphate + 2 proton + tetradecanoate (n-C14:0) | cytosol | 3.1.1.5 | 99287.1.peg.3820 | -
glycerol-3-phosphate acyltransferase (C12:0) | Dodecanoyl-ACP (n-C12:0ACP) + Glycerol 3-phosphate → 1-acyl-sn-glycerol 3-phosphate(2-) + acyl carrier protein | cytosol | 2.3.1.15 | (99287.1.peg.1153 and 99287.1.peg.3098) or 99287.1.peg.4073 | -
1-tetradecanoyl-sn-glycerol 3-phosphate O-acyltransferase (n-C12:0) | 1-acyl-sn-glycerol 3-phosphate(2-) + Dodecanoyl-ACP (n-C12:0ACP) → acyl carrier protein + 1,2-didodecanoyl-sn-glycerol 3-phosphate | cytosol | 2.3.1.51 | 99287.1.peg.3064 | -
CDP-diacylglycerol synthetase (n-C12:0) | CTP + proton + 1,2-didodecanoyl-sn-glycerol 3-phosphate → CDP-1,2-didodecanoylglycerol + Diphosphate | cytosol | 2.7.7.41 | 99287.1.peg.220 | -
CDP-Diacylglycerol pyrophostatase (n-C12:0) | CDP-1,2-didodecanoylglycerol + Water → CMP + 2 proton + 1,2-didodecanoyl-sn-glycerol 3-phosphate | cytosol | 3.6.1.26 | 99287.1.peg.3918 | -
Phospholipase A1 (phosphatidate, n-C12:0) | Water + 1,2-didodecanoyl-sn-glycerol 3-phosphate → 2-dodecanoyl-sn-glycerol 3-phosphate + laurate | cytosol | - | 99287.1.peg.3816 | -
Lysophospholipase L2 (2-acylglycerophosphotidate, n-C12:0) | 2-dodecanoyl-sn-glycerol 3-phosphate + Water → laurate + Glycerol 3-phosphate + 2 proton | cytosol | 3.1.1.5 | 99287.1.peg.3820 | -
glycerol-3-phosphate acyltransferase (C14:0) | Glycerol 3-phosphate + Myristoyl-ACP (n-C14:0ACP) → 1-tetradecanoyl-sn-glycerol 3-phosphate + acyl carrier protein | cytosol | 2.3.1.15 | (99287.1.peg.1153 and 99287.1.peg.3098) or 99287.1.peg.4073 | -
1-tetradecanoyl-sn-glycerol 3-phosphate O-acyltransferase (n-C14:0) | 1-tetradecanoyl-sn-glycerol 3-phosphate + Myristoyl-ACP (n-C14:0ACP) → acyl carrier protein + 1,2-ditetradecanoyl-sn-glycerol 3-phosphate | cytosol | 2.3.1.51 | 99287.1.peg.3064 | -
Phospholipase A2 (phosphatidate, n-C14:0) | Water + 1,2-ditetradecanoyl-sn-glycerol 3-phosphate → 1-tetradecanoyl-sn-glycerol 3-phosphate + proton + tetradecanoate (n-C14:0) | cytosol | - | 99287.1.peg.3816 | -
Lysophospholipase L1 (2-acylglycerophosphotidate, n-C14:0) | 1-tetradecanoyl-sn-glycerol 3-phosphate + Water → Glycerol 3-phosphate + proton + tetradecanoate (n-C14:0) | cytosol | - | 99287.1.peg.3820 | -
glycerol-3-phosphate acyltransferase (C14:1) | Glycerol 3-phosphate + cis-tetradec-7-enoyl-[acyl-carrier protein] (n-C14:1) → 1-tetradec-7-enoyl-sn-glycerol 3-phosphate + acyl carrier protein | cytosol | 2.3.1.15 | (99287.1.peg.1153 and 99287.1.peg.3098) or 99287.1.peg.4073 | -
1-tetradec-7-enoyl-sn-glycerol 3-phosphate O-acyltransferase (n-C14:1) | 1-tetradec-7-enoyl-sn-glycerol 3-phosphate + cis-tetradec-7-enoyl-[acyl-carrier protein] (n-C14:1) → acyl carrier protein + 1,2-ditetradec-7-enoyl-sn-glycerol 3-phosphate | cytosol | 2.3.1.51 | 99287.1.peg.3064 | -
CDP-diacylglycerol synthetase (n-C14:1) | CTP + proton + 1,2-ditetradec-7-enoyl-sn-glycerol 3-phosphate → CDP-1,2-ditetradec-7-enoylglycerol + Diphosphate | cytosol | 2.7.7.41 | 99287.1.peg.220 | -
CDP-Diacylglycerol pyrophostatase (n-C14:1) | CDP-1,2-ditetradec-7-enoylglycerol + Water → CMP + 2 proton + 1,2-ditetradec-7-enoyl-sn-glycerol 3-phosphate | cytosol | 3.6.1.26 | 99287.1.peg.3918 | -
Phospholipase A1 (phosphatidate, n-C14:1) | Water + 1,2-ditetradec-7-enoyl-sn-glycerol 3-phosphate → 2-tetradec-7-enoyl-sn-glycerol 3-phosphate + tetradecenoate (n-C14:1) | cytosol | - | 99287.1.peg.3816 | -
Lysophospholipase L2 (2-acylglycerophosphotidate, n-C14:1) | 2-tetradec-7-enoyl-sn-glycerol 3-phosphate + Water → Glycerol 3-phosphate + 2 proton + tetradecenoate (n-C14:1) | cytosol | 3.1.1.5 | 99287.1.peg.3820 | -
glycerol-3-phosphate acyltransferase (C16:0) | Glycerol 3-phosphate + Palmitoyl-ACP (n-C16:0ACP) → 1-hexadecanoyl-sn-glycerol 3-phosphate + acyl carrier protein | cytosol | 2.3.1.15 | (99287.1.peg.1153 and 99287.1.peg.3098) or 99287.1.peg.4073 | -
palmitoyl-1-acylglycerol-3-phosphate O-acyltransferase | 1-hexadecanoyl-sn-glycerol 3-phosphate + Palmitoyl-CoA (n-C16:0CoA) → Coenzyme A + 1,2-dihexadecanoyl-sn-glycerol 3-phosphate | cytosol | - | 99287.1.peg.3064 | -
CDP-diacylglycerol synthetase (n-C16:0) | CTP + proton + 1,2-dihexadecanoyl-sn-glycerol 3-phosphate → CDP-1,2-dihexadecanoylglycerol + Diphosphate | cytosol | 2.7.7.41 | 99287.1.peg.220 | -
CDP-Diacylglycerol pyrophostatase (n-C16:0) | CDP-1,2-dihexadecanoylglycerol + Water → CMP + 2 proton + 1,2-dihexadecanoyl-sn-glycerol 3-phosphate | cytosol | 3.6.1.26 | 99287.1.peg.3918 | -
Phospholipase A1 (phosphatidate, n-C16:0) | Water + 1,2-dihexadecanoyl-sn-glycerol 3-phosphate → 2-hexadecanoyl-sn-glycerol 3-phosphate + Hexadecanoate (n-C16:0) | cytosol | - | 99287.1.peg.3816 | -
Lysophospholipase L2 (2-acylglycerophosphotidate, n-C16:0) | 2-hexadecanoyl-sn-glycerol 3-phosphate + Water → Glycerol 3-phosphate + 2 proton + Hexadecanoate (n-C16:0) | cytosol | 3.1.1.5 | 99287.1.peg.3820 | -
glycerol-3-phosphate acyltransferase (C16:1) | Glycerol 3-phosphate + cis-hexadec-9-enoyl-[acyl-carrier protein] (n-C16:1) → 1-hexadec-9-enoyl-sn-glycerol 3-phosphate + acyl carrier protein | cytosol | 2.3.1.15 | (99287.1.peg.1153 and 99287.1.peg.3098) or 99287.1.peg.4073 | -
1-hexadec-7-enoyl-sn-glycerol 3-phosphate O-acyltransferase (n-C16:1) | 1-hexadec-9-enoyl-sn-glycerol 3-phosphate + cis-hexadec-9-enoyl-[acyl-carrier protein] (n-C16:1) → acyl carrier protein + 1,2-dihexadec-9-enoyl-sn-glycerol 3-phosphate | cytosol | 2.3.1.51 | 99287.1.peg.3064 | -
CDP-diacylglycerol synthetase (n-C16:1) | CTP + proton + 1,2-dihexadec-9-enoyl-sn-glycerol 3-phosphate → CDP-1,2-dihexadec-9-enoylglycerol + Diphosphate | cytosol | 2.7.7.41 | 99287.1.peg.220 | -
CDP-Diacylglycerol pyrophostatase (n-C16:1) | CDP-1,2-dihexadec-9-enoylglycerol + Water → CMP + 2 proton + 1,2-dihexadec-9-enoyl-sn-glycerol 3-phosphate | cytosol | 3.6.1.26 | 99287.1.peg.3918 | -
Phospholipase A1 (phosphatidate, n-C16:1) | Water + 1,2-dihexadec-9-enoyl-sn-glycerol 3-phosphate → 2-hexadec-9-enoyl-sn-glycerol 3-phosphate + Hexadecenoate (n-C16:1) | cytosol | - | 99287.1.peg.3816 | -
Lysophospholipase L2 (2-acylglycerophosphotidate, n-C16:1) | 2-hexadec-9-enoyl-sn-glycerol 3-phosphate + Water → Glycerol 3-phosphate + 2 proton + Hexadecenoate (n-C16:1) | cytosol | - | 99287.1.peg.3820 | -
glycerol-3-phosphate acyltransferase (C18:0) | Glycerol 3-phosphate + Octadecanoyl-ACP (n-C18:0ACP) → 1-octadecanoyl-sn-glycerol 3-phosphate + acyl carrier protein | cytosol | 2.3.1.15 | (99287.1.peg.1153 and 99287.1.peg.3098) or 99287.1.peg.4073 | -
stearoyl-1-acylglycerol-3-phosphate O-acyltransferase | 1-octadecanoyl-sn-glycerol 3-phosphate + Stearoyl-CoA (n-C18:0CoA) → Coenzyme A + 1,2-dioctadecanoyl-sn-glycerol 3-phosphate | cytosol | - | 99287.1.peg.3064 | -
CDP-diacylglycerol synthetase (n-C18:0) | CTP + proton + 1,2-dioctadecanoyl-sn-glycerol 3-phosphate → CDP-1,2-dioctadecanoylglycerol + Diphosphate | cytosol | 2.7.7.41 | 99287.1.peg.220 | -
CDP-Diacylglycerol pyrophostatase (n-C18:0) | CDP-1,2-dioctadecanoylglycerol + Water → CMP + 2 proton + 1,2-dioctadecanoyl-sn-glycerol 3-phosphate | cytosol | 3.6.1.26 | 99287.1.peg.3918 | -
Phospholipase A1 (phosphatidate, n-C18:0) | Water + 1,2-dioctadecanoyl-sn-glycerol 3-phosphate → 2-octadecanoyl-sn-glycerol 3-phosphate + octadecanoate (n-C18:0) | cytosol | - | 99287.1.peg.3816 | -
Lysophospholipase L2 (2-acylglycerophosphotidate, n-C18:0) | 2-octadecanoyl-sn-glycerol 3-phosphate + Water → Glycerol 3-phosphate + 2 proton + octadecanoate (n-C18:0) | cytosol | 3.1.1.5 | 99287.1.peg.3820 | -
glycerol-3-phosphate acyltransferase (C18:1) | Glycerol 3-phosphate + cis-octadec-11-enoyl-[acyl-carrier protein] (n-C18:1) → 1-octadec-11-enoyl-sn-glycerol 3-phosphate + acyl carrier protein | cytosol | 2.3.1.15 | (99287.1.peg.1153 and 99287.1.peg.3098) or 99287.1.peg.4073 | -
1-octadec-7-enoyl-sn-glycerol 3-phosphate O-acyltransferase (n-C18:1) | 1-octadec-11-enoyl-sn-glycerol 3-phosphate + cis-octadec-11-enoyl-[acyl-carrier protein] (n-C18:1) → acyl carrier protein + 1,2-dioctadec-11-enoyl-sn-glycerol 3-phosphate | cytosol | 2.3.1.51 | 99287.1.peg.3064 | -
CDP-diacylglycerol synthetase (n-C18:1) | CTP + proton + 1,2-dioctadec-11-enoyl-sn-glycerol 3-phosphate → CDP-1,2-dioctadec-11-enoylglycerol + Diphosphate | cytosol | 2.7.7.41 | 99287.1.peg.220 | -
CDP-Diacylglycerol pyrophostatase (n-C18:1) | CDP-1,2-dioctadec-11-enoylglycerol + Water → CMP + 2 proton + 1,2-dioctadec-11-enoyl-sn-glycerol 3-phosphate | cytosol | 3.6.1.26 | 99287.1.peg.3918 | -
Phospholipase A1 (phosphatidate, n-C18:1) | Water + 1,2-dioctadec-11-enoyl-sn-glycerol 3-phosphate → 2-octadec-11-enoyl-sn-glycerol 3-phosphate + octadecenoate (n-C18:1) | cytosol | - | 99287.1.peg.3816 | -
Lysophospholipase L2 (2-acylglycerophosphotidate, n-C18:1) | 2-octadec-11-enoyl-sn-glycerol 3-phosphate + Water → Glycerol 3-phosphate + 2 proton + octadecenoate (n-C18:1) | cytosol | - | 99287.1.peg.3820 | -
anteisopentadecanoyl-glycerol-3-phosphate O-acyltransferase | fa4coa,Anteiso-C15:0 CoA Anteisopentadecanoyl-CoA + Glycerol 3-phosphate + proton → 1-anteisopentadecanoyl-sn-glycerol 3-phosphate (12-methyl-tetradecanoyl, anteiso-C15) + Coenzyme A | cytosol | - | (99287.1.peg.1153 and 99287.1.peg.3098) or 99287.1.peg.4073 | -
anteisopentadecanoyl-1-acylglycerol-3-phosphate O-acyltransferase | 1-anteisopentadecanoyl-sn-glycerol 3-phosphate (12-methyl-tetradecanoyl, anteiso-C15) + fa4coa,Anteiso-C15:0 CoA Anteisopentadecanoyl-CoA → Coenzyme A + proton + 1,2-dianteisopentadecanoyl-sn-glycerol 3-phosphate (12-methyl-tetradecanoyl, anteiso-C15) | cytosol | - | 99287.1.peg.3064 | -
anteisopentadecanoyl-phosphatidate cytidylyltransferase | CTP + proton + 1,2-dianteisopentadecanoyl-sn-glycerol 3-phosphate (12-methyl-tetradecanoyl, anteiso-C15) → CDP-1,2-dianteisopentadecanoylglycerol (12-methyl-tetradecanoyl, anteiso-C15) + Diphosphate | cytosol | - | 99287.1.peg.220 | -
anteisopentadecanoyl-CDPdiacylglycerolsn-glycerol-3-phosphate 3-phosphatidyltransferase | CDP-1,2-dianteisopentadecanoylglycerol (12-methyl-tetradecanoyl, anteiso-C15) + Glycerol 3-phosphate → CMP + proton + Phosphatidylglycerophosphate (12-methyl-tetradecanoyl, anteiso-C15) | cytosol | - | 99287.1.peg.1880 | -
anteisopentadecanoyl-Phosphatidylglycerophosphate phosphohydrolase | Water + Phosphatidylglycerophosphate (12-methyl-tetradecanoyl, anteiso-C15) → Phosphatidylglycerol (12-methyl-tetradecanoyl, anteiso-C15) + hydrogenphosphate | cytosol | - | 99287.1.peg.1656 or 99287.1.peg.405 | -
anteisopentadecanoyl-cardiolipin synthase | 2 Phosphatidylglycerol (12-methyl-tetradecanoyl, anteiso-C15) ⇌ cardiolipin (12-methyl-tetradecanoyl, anteiso-C15) + Glycerol | cytosol | - | 99287.1.peg.1685 or 99287.1.peg.777 | -
myristoyl-cardiolipin synthase | 2 Phosphatidylglycerol (ditetradecanoyl, n-C14:0) ⇌ cardiolipin (tetratetradecanoyl, n-C14:0) + Glycerol | cytosol | - | 99287.1.peg.1685 or 99287.1.peg.777 | -
palmitoyl-cardiolipin synthase | 2 Phosphatidylglycerol (dihexadecanoyl, n-C16:0) ⇌ cardiolipin (tetrahexadecanoyl, n-C16:0) + Glycerol | cytosol | - | 99287.1.peg.1685 or 99287.1.peg.777 | -
stearoyl-cardiolipin synthase | 2 Phosphatidylglycerol (dioctadecanoyl, n-C18:0) ⇌ cardiolipin (tetraoctadecanoyl, n-C18:0) + Glycerol | cytosol | - | 99287.1.peg.1685 or 99287.1.peg.777 | -
anteisoheptadecanoyl-cardiolipin synthase | 2 Phosphatidylglycerol (14-methyl-hexadecanoyl, anteiso-C17) ⇌ cardiolipin (14-methyl-hexadecanoyl, anteiso-C17) + Glycerol | cytosol | - | 99287.1.peg.1685 or 99287.1.peg.777 | -
isotetradecanoyl-cardiolipin synthase | 2 Phosphatidylglycerol (12-methyltridecanoyl, iso-C14) ⇌ cardiolipin (12-methyl-tridecanoyl, iso-C14) + Glycerol | cytosol | - | 99287.1.peg.1685 or 99287.1.peg.777 | -
isopentadecanoyl-cardiolipin synthase | 2 Phosphatidylglycerol (13-methyltetradecanoyl, iso-C15) ⇌ cardiolipin (13-methyl-tetradecanoyl, iso-C15) + Glycerol | cytosol | - | 99287.1.peg.1685 or 99287.1.peg.777 | -
isohexadecanoyl-cardiolipin synthase | 2 Phosphatidylglycerol (14-methylpentadecanoyl, iso-C16) ⇌ cardiolipin (14-methyl-pentadecanoyl, iso-C16) + Glycerol | cytosol | - | 99287.1.peg.1685 or 99287.1.peg.777 | -
isoheptadecanoyl-cardiolipin synthase | 2 Phosphatidylglycerol (15-methyl-hexadecanoyl, iso-C17) ⇌ cardiolipin (15-methyl-hexadecanoyl, iso-C17) + Glycerol | cytosol | - | 99287.1.peg.1685 or 99287.1.peg.777 | -
Glycerol dehydrogenase | Glycerol + Nicotinamide adenine dinucleotide → glycerone + proton + Nicotinamide adenine dinucleotide - reduced | cytosol | 1.1.1.6 | 99287.1.peg.3408 or 99287.1.peg.3962 or 99287.1.peg.582 | -
Glycerol Kinase | ATP + Glycerol → ADP + Glycerol 3-phosphate + proton | cytosol | 2.7.1.30 | 99287.1.peg.3940 | -
anteisoheptadecanoyl-glycerol-3-phosphate O-acyltransferase | fa12coa,Anteiso-C17:0 CoA Anteisoheptadecanoyl-CoA + Glycerol 3-phosphate → 1-anteisoheptadecanoyl-sn-glycerol 3-phosphate (14-methyl-hexadecanoyl, anteiso-C17) + Coenzyme A | cytosol | - | (99287.1.peg.1153 and 99287.1.peg.3098) or 99287.1.peg.4073 | -
anteisoheptadecanoyl-1-acylglycerol-3-phosphate O-acyltransferase | 1-anteisoheptadecanoyl-sn-glycerol 3-phosphate (14-methyl-hexadecanoyl, anteiso-C17) + fa12coa,Anteiso-C17:0 CoA Anteisoheptadecanoyl-CoA → Coenzyme A + 1,2-dianteisoheptadecanoyl-sn-glycerol 3-phosphate (14-methyl-hexadecanoyl, anteiso-C17) | cytosol | - | 99287.1.peg.3064 | -
anteisoheptadecanoyl-phosphatidate cytidylyltransferase | CTP + proton + 1,2-dianteisoheptadecanoyl-sn-glycerol 3-phosphate (14-methyl-hexadecanoyl, anteiso-C17) → CDP-1,2-dianteisoheptadecanoylglycerol (14-methyl-hexadecanoyl, anteiso-C17) + Diphosphate | cytosol | - | 99287.1.peg.220 | -
anteisoheptadecanoyl-CDPdiacylglycerolsn-glycerol-3-phosphate 3-phosphatidyltransferase | CDP-1,2-dianteisoheptadecanoylglycerol (14-methyl-hexadecanoyl, anteiso-C17) + Glycerol 3-phosphate → CMP + proton + Phosphatidylglycerophosphate (14-methyl-hexadecanoyl, anteiso-C17) | cytosol | - | 99287.1.peg.1880 | -
anteisoheptadecanoyl-Phosphatidylglycerophosphate phosphohydrolase | Water + Phosphatidylglycerophosphate (14-methyl-hexadecanoyl, anteiso-C17) → Phosphatidylglycerol (14-methyl-hexadecanoyl, anteiso-C17) + hydrogenphosphate | cytosol | - | 99287.1.peg.1656 or 99287.1.peg.405 | -
anteisoheptadecanoyl-CDPdiacylglycerol-serine O-phosphatidyltransferase | CDP-1,2-dianteisoheptadecanoylglycerol (14-methyl-hexadecanoyl, anteiso-C17) + L-serine → CMP + proton + Phosphatidylserine (14-methyl-hexadecanoyl, anteiso-C17) | cytosol | - | 99287.1.peg.2566 | -
anteisoheptadecanoyl-phosphatidylserine decarboxylase | proton + Phosphatidylserine (14-methyl-hexadecanoyl, anteiso-C17) → carbon dioxide + Phosphatidylethanolamine (14-methyl-hexadecanoyl, anteiso-C17) | cytosol | - | 99287.1.peg.4185 | -
isotetradecanoyl-glycerol-3-phosphate O-acyltransferase | Glycerol 3-phosphate + proton + fa1coa,Iso-C14:0 CoA Isotetradecanoyl-CoA → 1-isotetradecanoyl-sn-glycerol 3-phosphate (12-methyl-tridecanoyl, iso-C14) + Coenzyme A | cytosol | - | (99287.1.peg.1153 and 99287.1.peg.3098) or 99287.1.peg.4073 | -
isotetradecanoyl-1-acylglycerol-3-phosphate O-acyltransferase | 1-isotetradecanoyl-sn-glycerol 3-phosphate (12-methyl-tridecanoyl, iso-C14) + fa1coa,Iso-C14:0 CoA Isotetradecanoyl-CoA → Coenzyme A + proton + 1,2-diisotetradecanoyl-sn-glycerol 3-phosphate (12-methyl-tridecanoyl, iso-C14) | cytosol | - | 99287.1.peg.3064 | -
isotetradecanoyl-phosphatidate cytidylyltransferase | CTP + proton + 1,2-diisotetradecanoyl-sn-glycerol 3-phosphate (12-methyl-tridecanoyl, iso-C14) → CDP-1,2-diisotetradecanoylglycerol (12-methyl-tridecanoyl, iso-C14) + Diphosphate | cytosol | - | 99287.1.peg.220 | -
isotetradecanoyl-CDPdiacylglycerolsn-glycerol-3-phosphate 3-phosphatidyltransferase | CDP-1,2-diisotetradecanoylglycerol (12-methyl-tridecanoyl, iso-C14) + Glycerol 3-phosphate → CMP + proton + Phosphatidylglycerophosphate (12-methyltridecanoyl, iso-C14) | cytosol | - | 99287.1.peg.1880 | -
isotetradecanoyl-Phosphatidylglycerophosphate phosphohydrolase | Water + Phosphatidylglycerophosphate (12-methyltridecanoyl, iso-C14) → Phosphatidylglycerol (12-methyltridecanoyl, iso-C14) + hydrogenphosphate | cytosol | - | 99287.1.peg.1656 or 99287.1.peg.405 | -
isotetradecanoyl-CDPdiacylglycerol-serine O-phosphatidyltransferase | CDP-1,2-diisotetradecanoylglycerol (12-methyl-tridecanoyl, iso-C14) + L-serine → CMP + proton + Phosphatidylserine (12-methyl-tridecanoyl, iso-C14) | cytosol | - | 99287.1.peg.2566 | -
isotetradecanoyl-phosphatidylserine decarboxylase | proton + Phosphatidylserine (12-methyl-tridecanoyl, iso-C14) → carbon dioxide + Phosphatidylethanolamine (12-methyl-tridecanoyl, iso-C14) | cytosol | - | 99287.1.peg.4185 | -
isopentadecanoyl-glycerol-3-phosphate O-acyltransferase | Glycerol 3-phosphate + proton + fa3coa,Iso-C15:0 CoA Isopentadecanoyl-CoA → 1-isopentadecanoyl-sn-glycerol 3-phosphate (13-methyl-tetradecanoyl, iso-C15) + Coenzyme A | cytosol | - | (99287.1.peg.1153 and 99287.1.peg.3098) or 99287.1.peg.4073 | -
isopentadecanoyl-1-acylglycerol-3-phosphate O-acyltransferase | 1-isopentadecanoyl-sn-glycerol 3-phosphate (13-methyl-tetradecanoyl, iso-C15) + fa3coa,Iso-C15:0 CoA Isopentadecanoyl-CoA → Coenzyme A + proton + 1,2-diisopentadecanoyl-sn-glycerol 3-phosphate (13-methyl-tetradecanoyl, iso-C15) | cytosol | - | 99287.1.peg.3064 | -
isopentadecanoyl-phosphatidate cytidylyltransferase | CTP + proton + 1,2-diisopentadecanoyl-sn-glycerol 3-phosphate (13-methyl-tetradecanoyl, iso-C15) → CDP-1,2-diisopentadecanoylglycerol (13-methyl-tetradecanoyl, iso-C15) + Diphosphate | cytosol | - | 99287.1.peg.220 | -
isopentadecanoyl-CDPdiacylglycerolsn-glycerol-3-phosphate 3-phosphatidyltransferase | CDP-1,2-diisopentadecanoylglycerol (13-methyl-tetradecanoyl, iso-C15) + Glycerol 3-phosphate → CMP + proton + Phosphatidylglycerophosphate (13-methyltetradecanoyl, iso-C15) | cytosol | - | 99287.1.peg.1880 | -
isopentadecanoyl-Phosphatidylglycerophosphate phosphohydrolase | Water + Phosphatidylglycerophosphate (13-methyltetradecanoyl, iso-C15) → Phosphatidylglycerol (13-methyltetradecanoyl, iso-C15) + hydrogenphosphate | cytosol | - | 99287.1.peg.1656 or 99287.1.peg.405 | -
isopentadecanoyl-CDPdiacylglycerol-serine O-phosphatidyltransferase | CDP-1,2-diisopentadecanoylglycerol (13-methyl-tetradecanoyl, iso-C15) + L-serine → CMP + proton + Phosphatidylserine (13-methyl-tetradecanoyl, iso-C15) | cytosol | - | 99287.1.peg.2566 | -
isopentadecanoyl-phosphatidylserine decarboxylase | proton + Phosphatidylserine (13-methyl-tetradecanoyl, iso-C15) → carbon dioxide + Phosphatidylethanolamine (13-methyl-tetradecanoyl, iso-C15) | cytosol | - | 99287.1.peg.4185 | -
isohexadecanoyl-glycerol-3-phosphate O-acyltransferase | Glycerol 3-phosphate + proton + fa6coa,Iso-C16:0 CoA Isohexadecanoyl-CoA → 1-isohexadecanoyl-sn-glycerol 3-phosphate (14-methyl-pentadecanoyl, iso-C16) + Coenzyme A | cytosol | - | (99287.1.peg.1153 and 99287.1.peg.3098) or 99287.1.peg.4073 | -
isohexadecanoyl-1-acylglycerol-3-phosphate O-acyltransferase | 1-isohexadecanoyl-sn-glycerol 3-phosphate (14-methyl-pentadecanoyl, iso-C16) + fa6coa,Iso-C16:0 CoA Isohexadecanoyl-CoA → Coenzyme A + proton + 1,2-diisohexadecanoyl-sn-glycerol 3-phosphate (14-methyl-pentadecanoyl, iso-C16) | cytosol | - | 99287.1.peg.3064 | -
isohexadecanoyl-phosphatidate cytidylyltransferase | CTP + proton + 1,2-diisohexadecanoyl-sn-glycerol 3-phosphate (14-methyl-pentadecanoyl, iso-C16) → CDP-1,2-diisohexadecanoylglycerol (14-methyl-pentadecanoyl, iso-C16) + Diphosphate | cytosol | - | 99287.1.peg.220 | -
isohexadecanoyl-CDPdiacylglycerolsn-glycerol-3-phosphate 3-phosphatidyltransferase | CDP-1,2-diisohexadecanoylglycerol (14-methyl-pentadecanoyl, iso-C16) + Glycerol 3-phosphate → CMP + proton + Phosphatidylglycerophosphate (14-methylpentadecanoyl, iso-C16) | cytosol | - | 99287.1.peg.1880 | -
isohexadecanoyl-Phosphatidylglycerophosphate phosphohydrolase | Water + Phosphatidylglycerophosphate (14-methylpentadecanoyl, iso-C16) → Phosphatidylglycerol (14-methylpentadecanoyl, iso-C16) + hydrogenphosphate | cytosol | - | 99287.1.peg.1656 or 99287.1.peg.405 | -
isohexadecanoyl-CDPdiacylglycerol-serine O-phosphatidyltransferase | CDP-1,2-diisohexadecanoylglycerol (14-methyl-pentadecanoyl, iso-C16) + L-serine → CMP + proton + Phosphatidylserine (14-methyl-pentadecanoyl, iso-C16) | cytosol | - | 99287.1.peg.2566 | -
isohexadecanoyl-phosphatidylserine decarboxylase | proton + Phosphatidylserine (14-methyl-pentadecanoyl, iso-C16) → carbon dioxide + Phosphatidylethanolamine (14-methyl-pentadecanoyl, iso-C16) | cytosol | - | 99287.1.peg.4185 | -
isoheptadecanoyl-glycerol-3-phosphate O-acyltransferase | Glycerol 3-phosphate + fa11coa, Iso-C17:0 CoA Isoheptadecanoyl-CoA → 1-isoheptadecanoyl-sn-glycerol 3-phosphate (15-methyl-hexadecanoyl, iso-C17) + Coenzyme A | cytosol | - | (99287.1.peg.1153 and 99287.1.peg.3098) or 99287.1.peg.4073 | -
isoheptadecanoyl-1-acylglycerol-3-phosphate O-acyltransferase | 1-isoheptadecanoyl-sn-glycerol 3-phosphate (15-methyl-hexadecanoyl, iso-C17) + fa11coa, Iso-C17:0 CoA Isoheptadecanoyl-CoA → Coenzyme A + 1,2-diisoheptadecanoyl-sn-glycerol 3-phosphate (15-methyl-hexadecanoyl, iso-C17) | cytosol | - | 99287.1.peg.3064 | -
isoheptadecanoyl-phosphatidate cytidylyltransferase | CTP + proton + 1,2-diisoheptadecanoyl-sn-glycerol 3-phosphate (15-methyl-hexadecanoyl, iso-C17) → CDP-1,2-diisoheptadecanoylglycerol (15-methyl-hexadecanoyl, iso-C17) + Diphosphate | cytosol | - | 99287.1.peg.220 | -
isoheptadecanoyl-CDPdiacylglycerolsn-glycerol-3-phosphate 3-phosphatidyltransferase | CDP-1,2-diisoheptadecanoylglycerol (15-methyl-hexadecanoyl, iso-C17) + Glycerol 3-phosphate → CMP + proton + Phosphatidylglycerophosphate (15-methyl-hexadecanoyl, iso-C17) | cytosol | - | 99287.1.peg.1880 | -
isoheptadecanoyl-Phosphatidylglycerophosphate phosphohydrolase | Water + Phosphatidylglycerophosphate (15-methyl-hexadecanoyl, iso-C17) → Phosphatidylglycerol (15-methyl-hexadecanoyl, iso-C17) + hydrogenphosphate | cytosol | - | 99287.1.peg.1656 or 99287.1.peg.405 | -
isoheptadecanoyl-CDPdiacylglycerol-serine O-phosphatidyltransferase | CDP-1,2-diisoheptadecanoylglycerol (15-methyl-hexadecanoyl, iso-C17) + L-serine → CMP + proton + Phosphatidylserine (15-methyl-hexadecanoyl, iso-C17) | cytosol | - | 99287.1.peg.2566 | -
isoheptadecanoyl-phosphatidylserine decarboxylase | proton + Phosphatidylserine (15-methyl-hexadecanoyl, iso-C17) → carbon dioxide + Phosphatidylethanolamine (15-methyl-hexadecanoyl, iso-C17) | cytosol | - | 99287.1.peg.4185 | -
Glycerol-3-Phosphate Dehydrogenase (NAD) | Glycerol 3-phosphate + Nicotinamide adenine dinucleotide ⇌ Dihydroxyacetone phosphate + proton + Nicotinamide adenine dinucleotide - reduced | cytosol | 1.1.1.8, 1.1.1.94 | 99287.1.peg.3576 | -
glycerol-3-phosphate dehydrogenase (NADP) | Glycerol 3-phosphate + Nicotinamide adenine dinucleotide phosphate ⇌ Dihydroxyacetone phosphate + proton + Nicotinamide adenine dinucleotide phosphate - reduced | cytosol | 1.1.1.94 | 99287.1.peg.3576 | -
glycerol-3-phosphate dehydrogenase (ubiquinone-8) | Glycerol 3-phosphate + Ubiquinone-8 → Dihydroxyacetone phosphate + Ubiquinol-8 | cytosol | - | (99287.1.peg.2207 and 99287.1.peg.2208) or 99287.1.peg.3405 | -

Subsystem: Glycerophospholipid metabolism